One subsystem of bin44.fa_assembly.RAST.mdl (vicru93/Community-scale-metabolic-modelling-in-AD), a genome-scale metabolic model of an organism or community that the file does not name: 6 reactions and 3 genes.
The model file names no subsystems; reactions are grouped by the subsystem or pathway that their identifiers have in BiGG, VMH, KEGG or MetaCyc, so a group may be only a fragment of its pathway.

- H2O [cytosol] + ATP [cytosol] + Hg2+ [cytosol] => ADP [cytosol] + Phosphate [cytosol] + H+ [cytosol] + Hg2+ [extracellular space]. Mercury (Hg+2) ABC transporter (periplasm), encoded by bin44.fa_assembly.RAST.CDS.1575 and bin44.fa_assembly.RAST.CDS.1300 and bin44.fa_assembly.RAST.CDS.1254.
- H2O [cytosol] + ATP [cytosol] + fe3 [extracellular space] => ADP [cytosol] + Phosphate [cytosol] + H+ [cytosol] + fe3 [cytosol]. ATP phosphohydrolase (ferric-ion-transporting) (EC 3.6.3.30), no gene assigned.
- Enterobactin + fe3 <=> Fe-enterochlin in the extracellular space. enterobactin Fe(III) binding (spontaneous), no gene assigned.
- H+ [extracellular space] + Nitrite [extracellular space] => Nitrite [cytosol] + H+ [cytosol]. nitrite transport in via proton symport, reversible, no gene assigned.
- H2O [cytosol] + ATP [cytosol] + Sulfate [extracellular space] => ADP [cytosol] + Phosphate [cytosol] + Sulfate [cytosol] + H+ [cytosol]. sulfate-transporting ATPase (EC 3.6.3.25), no gene assigned.
- H+ [cytosol] + 2 Cl- [extracellular space] => H+ [extracellular space] + 2 Cl- [cytosol]. Chloride/proton antiport, no gene assigned.

Subsystem: Inorganic Ion Transport and Metabolism